A KEGG organism pathway
Organism: Corynebacterium diphtheriae NCTC 13129 (Prokaryotes > Bacteria > Actinomycetota > Corynebacterium)
Derived from the reference map by orthology, which does not show that the pathway is active here.

Reactions
  UDP-glucose <=> UDP-glucuronate. UDP-glucose + H2O + 2 NAD+ <=> UDP-glucuronate + 2 NADH + 2 H+ (R00286, EC 1.1.1.22). Catalysed by UDPglucose 6-dehydrogenase: DIP2141.
  D-Xylulose <=> D-Xylulose 5-phosphate. ATP + D-Xylulose <=> ADP + D-Xylulose 5-phosphate (R01639, EC 2.7.1.17). Catalysed by xylulokinase: DIP1746.
  D-Glucose 1-phosphate => UDP-glucose. UTP + D-Glucose 1-phosphate <=> Diphosphate + UDP-glucose (R00289, EC 2.7.7.9). Catalysed by UTP--glucose-1-phosphate uridylyltransferase: DIP0862.
  D-Ribulose 5-phosphate <=> D-Xylulose 5-phosphate (R01529, EC 5.1.3.1). Catalysed by ribulose-phosphate 3-epimerase: rpe (DIP1320).

The pathway described above: Pentose and glucuronate interconversions - Corynebacterium diphtheriae NCTC 13129
KEGG pathway cdi00040
Class: Metabolism > Carbohydrate metabolism
